One subsystem of Lactobacillus reuteri strain 484_39 (Tjmoutinho/Lactobacillus), a genome-scale metabolic model of Limosilactobacillus reuteri: 3 reactions and 4 genes.
The model file names no subsystems; reactions are grouped by the subsystem or pathway that their identifiers have in BiGG, VMH, KEGG or MetaCyc, so a group may be only a fragment of its pathway.

reaction | equation | compartment | EC | gene rule | PMID
4-hydroxy-5-phenyltetrahydro-1,3-oxazin-2-one:NAD+ oxidoreductase | NAD + 4-Hydroxy-5-phenyltetrahydro-1,3-oxazin-2-one <-> NADH + H+ + 5-Phenyl-1,3-oxazinane-2,4-dione | cytosol | 1.1.1.1 | 1598_._178_._peg_._1255 or 1598_._178_._peg_._1543 or 1598_._178_._peg_._2112 or 1598_._178_._peg_._216 | -
alcophosphamide:NAD+ oxidoreductase | NADH + H+ + Aldophosphamide <-> NAD + Alcophosphamide | cytosol | 1.1.1.1 | 1598_._178_._peg_._1255 or 1598_._178_._peg_._1543 or 1598_._178_._peg_._2112 or 1598_._178_._peg_._216 | -
2-phenyl-1,3-propanediol monocarbamate:NAD+ oxidoreductase | NAD + 2-Phenyl-1,3-propanediol monocarbamate <-> NADH + H+ + 3-Carbamoyl-2-phenylpropionaldehyde | cytosol | 1.1.1.1 | 1598_._178_._peg_._1255 or 1598_._178_._peg_._1543 or 1598_._178_._peg_._2112 or 1598_._178_._peg_._216 | -

Genes: 1598_._178_._peg_._1255, 1598_._178_._peg_._1543, 1598_._178_._peg_._2112, 1598_._178_._peg_._216

Subsystem: Drug metabolism - cytochrome P450